Path2Models BMID000000142710: Peptidoglycan biosynthesis
Organism: Candidatus Kinetoplastibacterium oncopeltii TCC290E
11 reactions and 8 genes.
The model assigns no subsystems; reactions are grouped by the KEGG pathway of their KEGG reaction, so a group may be only a fragment of its pathway. Arrows are two-way because the pipeline did not curate directions.

1. UDP-N-acetylmuramoyl-L-alanine:D-glutamate ligase(ADP-forming) (MNXR5205_i), EC 6.3.2.9
   H(+) + ADP + phosphate + UDP-N-acetylmuramoyl-L-alanyl-D-glutamate(4-) ⇌ UDP-N-acetylmuramoyl-L-alaninate(3-) + ATP + D-glutamate  (intracellular)
   Genes: CONE_0840

2. UDP-N-acetylmuramate:L-alanine ligase (ADP-forming) (MNXR55986_i), EC 6.3.2.8
   H(+) + UDP-N-acetylmuramoyl-L-alaninate(3-) + ADP + phosphate ⇌ ATP + L-alanine zwitterion + UDP-N-acetyl-alpha-D-muramate  (intracellular)
   Genes: CONE_0837

3. UDP-N-acetylmuramate:NADP+ oxidoreductase (MNXR56251_i), EC 1.1.1.158
   H(+) + NADH(2-) + UDP-N-acetyl-3-O-(1-carboxylatovinyl)-alpha-D-glucosamine ⇌ UDP-N-acetyl-alpha-D-muramate + NAD(+)  (intracellular)
   Genes: CONE_0795

4. UDP-N-acetylmuramate:NADP+ oxidoreductase (MNXR55988_i), EC 1.1.1.158
   H(+) + UDP-N-acetyl-3-O-(1-carboxylatovinyl)-alpha-D-glucosamine + NADPH ⇌ NADP(+) + UDP-N-acetyl-alpha-D-muramate  (intracellular)
   Genes: CONE_0795

5. undecaprenyl-diphosphate phosphohydrolase (MNXR56541_i), EC 3.6.1.27
   H2O + Undecaprenyl diphosphate ⇌ H(+) + ditrans,octacis-undecaprenyl phosphate + phosphate  (intracellular)
   Genes: CONE_0376

6. UDPMurAc(oyl-L-Ala-D-gamma-Glu-L-Lys-D-Ala-D-Ala):undecaprenyl-phosphate phospho-N-acetylmuramoyl-pentapeptide-transferase (MNXR59903_i), EC 2.7.8.13
   undecaprenyldiphosphonato-N-acetylmuramoyl-L-alanyl-D-gamma-glutamyl-L-lysyl-D-alanyl-D-alanine + UMP(2-) ⇌ UDP-N-acetyl-alpha-D-muramoyl-L-alanyl-gamma-D-glutamyl-L-lysyl-D-alanyl-D-alanine + ditrans,octacis-undecaprenyl phosphate  (intracellular)
   Genes: CONE_0841

7. UDP-N-acetylmuramoyl-L-alanyl-gamma-D-glutamyl-meso-2,6-diaminopimeloyl-D-alanyl-D-alanine:undecaprenyl-phosphate phospho-N-acetylmuramoyl-pentapeptide-transferase (MNXR36199_i), EC 2.7.8.13
   UDP-N-acetylmuramoyl-L-alanyl-D-glutamyl-6-carboxy-L-lysyl-D-alanyl-D-alanine + ditrans,octacis-undecaprenyl phosphate ⇌ N-acetylmuramoyl-L-alanyl-D-glutamyl-meso-2,6-diaminopimelyl-D-alanyl-D-alanine-diphosphoundecaprenol + UMP(2-)  (intracellular)
   Genes: CONE_0841

8. UDP-N-acetyl-D-glucosamine:undecaprenyl-diphospho-N-acetylmuramoyl-L-alanyl-gamma-D-glutamyl-meso-2,6-diaminopimeloyl-D-alanyl-D-alanine 4-beta-N-acetylglucosaminlytransferase (MNXR55985_i), EC 2.4.1.227
   H(+) + N-acetylmuramoyl-L-alanyl-D-glutamyl-meso-2,6-diaminopimelyl-D-alanyl-D-alanine-diphosphoundecaprenyl-N-acetylglucosamine + UDP ⇌ N-acetylmuramoyl-L-alanyl-D-glutamyl-meso-2,6-diaminopimelyl-D-alanyl-D-alanine-diphosphoundecaprenol + UDP-N-acetyl-alpha-D-glucosamine(2-)  (intracellular)
   Genes: CONE_0839

9. Phosphoenolpyruvate:UDP-N-acetyl-D-glucosamine 1-carboxyvinyl-transferase (MNXR55980_i), EC 2.5.1.7
   UDP-N-acetyl-alpha-D-glucosamine(2-) + phosphoenolpyruvate ⇌ UDP-N-acetyl-3-O-(1-carboxylatovinyl)-alpha-D-glucosamine + phosphate  (intracellular)
   Genes: CONE_0231

10. UDP-N-acetyl-D-glucosamine:N-acetyl-alpha-D-muramyl(oyl-L-Ala-gamma-D-Glu-L-Lys-D-Ala-D-Ala)-diphosphoundecaprenol 4-beta-N-acetylglucosaminlytransferase (MNXR55984_i), EC 2.4.1.227
   H(+) + undecaprenyldiphosphonato-N-acetyl-(N-acetylglucosaminyl)muramoyl-L-alanyl-gamma-D-glutamyl-L-lysyl-D-alanyl-D-alanine + UDP ⇌ undecaprenyldiphosphonato-N-acetylmuramoyl-L-alanyl-D-gamma-glutamyl-L-lysyl-D-alanyl-D-alanine + UDP-N-acetyl-alpha-D-glucosamine(2-)  (intracellular)
   Genes: CONE_0839

11. D-alanine:D-alanine ligase (ADP-forming) (MNXR614_i), EC 6.3.2.4
   H(+) + D-alanyl-D-alanine + ADP + phosphate ⇌ 2 D-alanine zwitterion + ATP  (intracellular)
   Genes: CONE_0836

Genes: CONE_0837, CONE_0840, CONE_0231, CONE_0795, CONE_0376, CONE_0839, CONE_0841, CONE_0836